Degradation of aromatic compounds - Spiribacter salinus
KEGG pathway ssal01220
Organism: Spiribacter salinus (Prokaryotes > Bacteria > other Gammaproteobacteria > Spiribacter)
Projected from a reference pathway through KEGG orthologs, so not all of it need apply to this organism.
Class: Pathway map

## Reactions
  Phenol => 4-Hydroxybenzoate. 4-Hydroxybenzoate <=> Phenol + CO2 (R01238, EC 4.1.1.61). Catalysed by flavin prenyltransferase: SPISAL_07795.
  1-Hydroxymethylnaphthalene => 1-Naphthaldehyde. 1-Hydroxymethylnaphthalene + NAD+ <=> 1-Naphthaldehyde + NADH + H+ (R06917, EC 1.1.1.1). Catalysed by S-(hydroxymethyl)glutathione dehydrogenase / alcohol dehydrogenase: SPISAL_05170.
  (2-Naphthyl)methanol => 2-Naphthaldehyde. (2-Naphthyl)methanol + NAD+ <=> 2-Naphthaldehyde + NADH + H+ (R06927, EC 1.1.1.1). Catalysed by S-(hydroxymethyl)glutathione dehydrogenase / alcohol dehydrogenase: SPISAL_05170.
